AGORA2 Bacteroides pyogenes JCM 6292: Lysine metabolism
Organism: Bacteroides pyogenes JCM 6292
3 reactions and 2 genes.

- meso-2,6-Diaminoheptanedioate + H+ → CO2 + L-lysine in the cytosol. diaminopimelate decarboxylase (EC 4.1.1.20), encoded by JCM6292_RS11090. MetaNetX MNXR1430.
- L-lysine ⇌ (3S)-3,6-Diaminohexanoate in the cytosol. Lysine 2,3-aminomutase (EC 5.4.3.2), encoded by JCM6292_RS00675. MetaNetX MNXR3345.
- L-2-Amino-6-oxopimelate → H2O + H+ + 2,3,4,5-Tetrahydrodipicolinate in the cytosol. L-2-Amino-6-oxopimelate conversion to 2,3,4,5-Tetrahydrodipicolinate (spontaneous), no gene assigned. MetaNetX MNXR15641.

Genes: JCM6292_RS11090, JCM6292_RS00675